Pentose phosphate pathway in Escherichia coli KTE56
Subsystem of AGORA2 Escherichia coli KTE56, a genome-scale metabolic model of Escherichia coli KTE56, version 2.01. It holds 29 reactions and 47 genes.

1. 5-dehydro-D-gluconate reductase, EC 1.1.1.69
   5-Dehydro-D-gluconate + H+ + NADPH <=> D-gluconate + NADP+  (cytosol)
   Genes: A1SK_RS10700 or WP_000998695.1

2. gluconokinase, EC 2.7.1.12
   ATP + D-gluconate => 6-Phospho-D-gluconate + ADP + H+  (cytosol)
   Genes: (A1SK_RS15090 or WP_000108330.1 or A1SK_RS10690) or (A1SK_RS15090 or WP_000108330.1 or A1SK_RS10690)

3. 6-phosphogluconate dehydratase, EC 4.2.1.12
   6-Phospho-D-gluconate => 2-Dehydro-3-deoxy-D-gluconate 6-phosphate + H2O  (cytosol)
   Genes: 1182663.3.4460_2.peg

4. 2-dehydro-3-deoxy-phosphogluconate aldolase, EC 4.1.2.14
   2-Dehydro-3-deoxy-D-gluconate 6-phosphate => Glyceraldehyde 3-phosphate + Pyruvate  (cytosol)

5. 2-Deoxy-D-ribose-5-phosphate acetaldehyde-lyase, EC 4.1.2.4
   2-deoxy-D-ribose 5-phosphate(2-) <=> Acetaldehyde + Glyceraldehyde 3-phosphate  (cytosol)
   Genes: A1SK_RS10140

6. Transaldolase, EC 2.2.1.2
   Glyceraldehyde 3-phosphate + Sedoheptulose 7-phosphate <=> D-Erythrose 4-phosphate + D-Fructose 6-phosphate  (cytosol)
   Genes: 1182663.3.2532_41.peg or 1182663.3.456_41.peg

7. Sedoheptulose 1,7-bisphosphate D-glyceraldehyde-3-phosphate-lyase, EC 4.1.2.13
   Sedoheptulose 1,7-bisphosphate <=> Dihydroxyacetone phosphate + D-Erythrose 4-phosphate  (cytosol)
   Genes: A1SK_RS17710 or A1SK_RS21425 or WP_000440781.1

8. Transketolase, EC 2.2.1.1
   D-Erythrose 4-phosphate + D-xylulose 5-phosphate(2-) <=> D-Fructose 6-phosphate + Glyceraldehyde 3-phosphate  (cytosol)
   Genes: 1182663.3.457_42.peg or 1182663.3.882_42.peg

9. D-xylulose-5-phosphate:thiamin diphosphate glycolaldehydetransferase
   H+ + Thiamine diphosphate + D-xylulose 5-phosphate(2-) <=> alpha,beta-Dihydroxyethyl-ThDP + Glyceraldehyde 3-phosphate  (cytosol)
   Genes: WP_000006797.1

10. Transketolase, EC 2.2.1.1
   alpha-D-Ribose 5-phosphate + D-xylulose 5-phosphate(2-) <=> Glyceraldehyde 3-phosphate + Sedoheptulose 7-phosphate  (cytosol)
   Genes: 1182663.3.457_42.peg or 1182663.3.882_42.peg

11. ATPSedoheptulose 7-phosphate 1-phosphotransferase, EC 2.7.1.11
   ATP + Sedoheptulose 7-phosphate => ADP + H+ + Sedoheptulose 1,7-bisphosphate  (cytosol)
   Genes: A1SK_RS12580

12. Phosphogluconate Dehydrogenase, EC 1.1.1.351, 1.1.1.44
   6-Phospho-D-gluconate + NADP+ => CO2 + NADPH + D-ribulose 5-phosphate(2-)  (cytosol)
   Genes: 1182663.3.36_18.peg

13. Ribulose 5-Phosphate 3-Epimerase, EC 5.1.3.1
   D-ribulose 5-phosphate(2-) <=> D-xylulose 5-phosphate(2-)  (cytosol)
   Genes: (WP_000816280.1 or A1SK_RS15335) or (A1SK_RS21695 or A1SK_RS17390 or WP_001556101.1 or WP_001556222.1)

14. Ribose-5-Phosphate Isomerase, EC 5.3.1.6
   alpha-D-Ribose 5-phosphate <=> D-ribulose 5-phosphate(2-)  (cytosol)

15. Deoxyribokinase, EC 2.7.1.15
   ATP + 2-deoxy-D-ribose => 2-deoxy-D-ribose 5-phosphate(2-) + ADP + H+  (cytosol)
   Genes: WP_001300603.1 or WP_001556340.1 or A1SK_RS13350

16. 2-Deoxy-D-Ribose 1-Phosphate 1, 5-Phosphomutase Ec:5.4.2.7
   2-Deoxy-D-ribose 1-phosphate <=> 2-deoxy-D-ribose 5-phosphate(2-)  (cytosol)
   Genes: (WP_000816471.1 or A1SK_RS10130 or WP_001556275.1) or A1SK_RS11305

17. beta-D-Glucose-6-phosphateNADP+ 1-oxoreductase, EC 1.1.1.49
   beta-D-glucose 6-phosphate + NADP+ <=> 6-phospho-D-glucono-1,5-lactone + H+ + NADPH  (cytosol)
   Genes: 1182663.3.4461_46.peg

18. 6-Phosphogluconolactonase, EC 3.1.1.31
   6-phospho-D-glucono-1,5-lactone + H2O => 6-Phospho-D-gluconate + H+  (cytosol)
   Genes: 1182663.3.3248_32.peg

19. glucose 6-phosphate dehydrogenase
   D-Glucose 6-phosphate + NADP+ => 6-phospho-D-glucono-1,5-lactone + H+ + NADPH  (cytosol)
   Genes: 1182663.3.4461_46.peg

20. Glucose dehydrogenase (ubiquinone-8 as acceptor), periplasmatic
   D-glucose [periplasm] + H2O [periplasm] + Ubiquinone-8 [cytosol] => D-gluconate [periplasm] + H+ [periplasm] + Ubiquinol-8 [cytosol]

21. ATP:Sedoheptulose 1-Phosphotransferase, EC 2.7.1.3
   Sedoheptulose + ATP <=> Sedoheptulose 1-phosphate + ADP + H+  (cytosol)
   Genes: A1SK_RS12290

22. L-idonate 5-dehydrogenase, EC 1.1.1.264
   5-Dehydro-D-gluconate + H+ + NADH <=> L-Idonate + NAD+  (cytosol)
   Genes: (A1SK_RS10695 or WP_001197411.1) or (WP_001197411.1 or A1SK_RS10695)

23. L-indonate 5-dehydrogenase (NADP), EC 1.1.1.264
   5-Dehydro-D-gluconate + H+ + NADPH => L-Idonate + NADP+  (cytosol)
   Genes: (A1SK_RS10695 or WP_001197411.1) or (WP_001197411.1 or A1SK_RS10695)

24. Phosphopentomutase, EC 5.4.2.-, 5.4.2.2, 5.4.2.7
   alpha-D-Ribose 1-phosphate <=> alpha-D-Ribose 5-phosphate  (cytosol)
   Genes: (WP_001556275.1 or A1SK_RS10130 or WP_000816471.1) or (A1SK_RS03785 or WP_000775794.1) or A1SK_RS11305

25. Phosphoribosylpyrophosphate Synthetase, EC 2.7.6.1
   ATP + alpha-D-Ribose 5-phosphate <=> AMP + H+ + 5-Phospho-alpha-D-ribose 1-diphosphate  (cytosol)
   Genes: WP_001298109.1 or A1SK_RS04330

26. Ribokinase, EC 2.7.1.15
   ATP + D-ribose => ADP + H+ + alpha-D-Ribose 5-phosphate  (cytosol)
   Genes: WP_001300603.1 or WP_001556340.1 or A1SK_RS13350

27. D-Ribulokinase, EC 2.7.1.47
   ATP + D-ribulose => ADP + H+ + D-ribulose 5-phosphate(2-)  (cytosol)
   Genes: (WP_000951777.1 or A1SK_RS09760 or WP_000156561.1) or A1SK_RS21435 or (WP_001195564.1 or A1SK_RS21390)

28. L-ribulokinase (L-ribulose), EC 2.7.1.16
   ATP + L-Ribulose => ADP + H+ + L-Ribulose 5-phosphate  (cytosol)
   Genes: WP_000951777.1 or WP_000156561.1 or A1SK_RS09760

29. Xylulokinase, EC 2.7.1.17
   ATP + D-xylulose => ADP + H+ + D-xylulose 5-phosphate(2-)  (cytosol)
   Genes: A1SK_RS14300 or A1SK_RS21460